A KEGG organism pathway
Organism: Streptococcus agalactiae SA20 (Prokaryotes > Bacteria > Bacilli > Streptococcus)
The steps and any description are KEGG's general ones. This genome's genes are matched to them by orthology.

Genes:
mfd (SaSA20_0007): Transcription-repair-coupling factor [K03723; EC 5.6.2.4]
uvrA (SaSA20_1417): UvrABC system protein A [K03701]
uvrB (SaSA20_1199): UvrABC system protein B [K03702]
uvrC (SaSA20_1040): UvrABC system protein C [K03703]
pcrA (SaSA20_0964): DNA helicase [K03657; EC 5.6.2.4]
polA (SaSA20_0356): DNA polymerase [K02335; EC 2.7.7.7]
ligA (SaSA20_0725): DNA ligase [K01972; EC 6.5.1.2]

The pathway described above: Nucleotide excision repair - Streptococcus agalactiae SA20
KEGG pathway sags03420
Class: Genetic Information Processing > Replication and repair
